One subsystem of output_pathwaytools_ec042 (PaulineGHG/aucomana), a genome-scale metabolic model of an organism or community that the file does not name: 3 reactions and 1 gene.

- L-cysteine -> hydrogen sulfide + 2-aminoprop-2-enoate in the cytosol. protein MalY [includes: cystathionine beta-lyase; maltose regulon modulator], encoded by EC042_1790.
- 2-aminoprop-2-enoate -> 2-iminopropanoate in the cytosol. RXN-15124, no gene assigned.
- 2-iminopropanoate + H2O -> pyruvate + ammonium in the cytosol. RXN-15127, no gene assigned.

Subsystem: L-cysteine degradation II